Pyruvate metabolism in Campylobacter jejuni subsp. doylei
Subsystem of 32021.6 (emmamglass/Bacterial_Pathogens_GENRE_Database), a genome-scale metabolic model of Campylobacter jejuni subsp. doylei. It holds 10 reactions and 10 genes.
The model file names no subsystems; reactions are grouped by the subsystem or pathway that their identifiers have in BiGG, VMH, KEGG or MetaCyc, so a group may be only a fragment of its pathway.
Identifiers like cjd:JJD26997_0435 are KEGG genes, often of other species, which seem to stand in for this genome's matching genes.

- NADP + L-Malate <-> NADPH + CO2 + Pyruvate in the cytosol. Malate Dehydrogenase (Oxaloacetate Decarboxylating) (Nadp+) (EC 1.1.1.40), encoded by cjd:JJD26997_0435.
- 2-Oxopropanal + H2O + NAD <-> NADH + Pyruvate + 2 H+ in the cytosol. Aldehyde Dehydrogenase (EC 1.2.1.22, 1.2.1.23, 1.2.1.3), encoded by cjd:JJD26997_1445.
- H2O + ATP + Pyruvate -> Phosphate + AMP + Phosphoenolpyruvate + 3 H+ in the cytosol. ATP:pyruvate, water phosphotransferase (EC 2.7.9.2), encoded by suo:SSU12_0855.
- NTP + Pyruvate <-> NDP + Phosphoenolpyruvate + H+ in the cytosol. NTP:pyruvate O2-phosphotransferase (EC 2.7.1.40), encoded by cjd:JJD26997_1566.
- L-Lactaldehyde + H2O + NAD <-> L-Lactate + NADH + 2 H+ in the cytosol. (S)-lactaldehyde:NAD+ oxidoreductase (EC 1.2.1.-, 1.2.1.21, 1.2.1.22), encoded by cjd:JJD26997_1445.
- (R)-S-Lactoylglutathione + H2O <-> D-Lactate + GSH + H+ in the cytosol. Glyoxalase Ii (EC 3.1.2.6), encoded by mzi:HWN40_05310 or crs:FQB35_10115 or cjd:JJD26997_1201.
- FAD + L-Malate <-> Oxaloacetate + FADH2 in the cytosol. (S)-Malate:(acceptor) oxidoreductase (EC 1.1.5.4), encoded by cjd:JJD26997_1565.
- H2O + Acetylphosphate -> Phosphate + Acetate + H+ in the cytosol. Acylphosphatase (EC 3.6.1.7), encoded by laca:LAC1533_1324.
- ATP + Acetate -> Acetyl adenylate + PPi in the cytosol. ATP:acetate adenylyltransferase (EC 6.2.1.1), encoded by cjd:JJD26997_1889.
- CoA + Acetyl adenylate <-> AMP + Acetyl-CoA + H+ in the cytosol. Acetyl Adenylate:Coa Acetyltransferase (EC 6.2.1.1), encoded by cjd:JJD26997_1889.